Fatty acid metabolism - Achromobacter pestifer
KEGG pathway apes01212
Organism: Achromobacter pestifer (Prokaryotes > Bacteria > Betaproteobacteria > Achromobacter)
Derived from the reference map by orthology, which does not show that the pathway is active here.
Class: Pathway map

Fatty acid biosynthesis, elongation (module M00083, complete in this genome)
Step 1: Acetyl-[acyl-carrier protein] + Malonyl-[acyl-carrier protein] => Acetoacetyl-[acp]. Acetyl-[acyl-carrier protein] + Malonyl-[acyl-carrier protein] <=> Acetoacetyl-[acp] + CO2 + Acyl-carrier protein (R04355, EC 2.3.1.179, 2.3.1.41). Catalysed by 3-oxoacyl-[acyl-carrier-protein] synthase I: FOC84_01155; 3-oxoacyl-[acyl-carrier-protein] synthase II: FOC84_01170, fabF (FOC84_04840), fabF (FOC84_24590).
Step 2: Acetoacetyl-[acp] => (3R)-3-Hydroxybutanoyl-[acyl-carrier protein]. (3R)-3-Hydroxybutanoyl-[acyl-carrier protein] + NADP+ <=> Acetoacetyl-[acp] + NADPH + H+ (R04533, EC 1.1.1.100). Catalysed by 3-oxoacyl-[acyl-carrier protein] reductase: fabG (FOC84_01165), fabG (FOC84_04095), fabG (FOC84_04850), fabG (FOC84_06275), FOC84_08130, FOC84_08345, FOC84_09740, FOC84_09820, FOC84_09910, FOC84_15695, FOC84_16425, FOC84_18485, FOC84_19440, FOC84_21590, FOC84_22000, FOC84_24975, FOC84_26565, FOC84_28270, FOC84_30710, FOC84_32730, FOC84_33280.
Step 3: (3R)-3-Hydroxybutanoyl-[acyl-carrier protein] => But-2-enoyl-[acyl-carrier protein]. (3R)-3-Hydroxybutanoyl-[acyl-carrier protein] <=> But-2-enoyl-[acyl-carrier protein] + H2O (R04428, EC 4.2.1.59). Catalysed by 3-hydroxyacyl-[acyl-carrier-protein] dehydratase: fabZ (FOC84_31730).
Step 4: But-2-enoyl-[acyl-carrier protein] => Butyryl-[acp]. Butyryl-[acp] + NAD+ <=> But-2-enoyl-[acyl-carrier protein] + NADH + H+ (R04429, EC 1.3.1.9). Catalysed by enoyl-[acyl-carrier protein] reductase I: fabI (FOC84_08935), fabI (FOC84_20420); enoyl-[acyl-carrier protein] reductase / trans-2-enoyl-CoA reductase (NAD+): FOC84_28465. Alternatively: Butyryl-[acp] + NADP+ <=> But-2-enoyl-[acyl-carrier protein] + NADPH + H+ (R04430, EC 1.3.1.10). Catalysed by enoyl-[acyl-carrier protein] reductase I: fabI.
Step 5: Butyryl-[acp] + Malonyl-[acyl-carrier protein] => 3-Oxohexanoyl-[acp]. Butyryl-[acp] + Malonyl-[acyl-carrier protein] <=> 3-Oxohexanoyl-[acp] + CO2 + Acyl-carrier protein (R04952, EC 2.3.1.179, 2.3.1.41). Catalysed by 3-oxoacyl-[acyl-carrier-protein] synthase I: FOC84_01155; 3-oxoacyl-[acyl-carrier-protein] synthase II: FOC84_01170, fabF.
Step 6: 3-Oxohexanoyl-[acp] => (3R)-3-Hydroxyhexanoyl-[acyl-carrier protein]. (3R)-3-Hydroxyhexanoyl-[acyl-carrier protein] + NADP+ <=> 3-Oxohexanoyl-[acp] + NADPH + H+ (R04953, EC 1.1.1.100). Catalysed by 3-oxoacyl-[acyl-carrier protein] reductase: fabG, FOC84_08130, FOC84_08345, FOC84_09740, FOC84_09820, FOC84_09910, FOC84_15695, FOC84_16425, FOC84_18485, FOC84_19440, FOC84_21590, FOC84_22000, FOC84_24975, FOC84_26565, FOC84_28270, FOC84_30710, FOC84_32730, FOC84_33280.
Step 7: (3R)-3-Hydroxyhexanoyl-[acyl-carrier protein] => trans-Hex-2-enoyl-[acp]. (3R)-3-Hydroxyhexanoyl-[acyl-carrier protein] <=> trans-Hex-2-enoyl-[acp] + H2O (R04954, EC 4.2.1.59). Catalysed by 3-hydroxyacyl-[acyl-carrier-protein] dehydratase: fabZ.
Step 8: trans-Hex-2-enoyl-[acp] => Hexanoyl-[acp]. Hexanoyl-[acp] + NAD+ <=> trans-Hex-2-enoyl-[acp] + NADH + H+ (R04955, EC 1.3.1.9). Catalysed by enoyl-[acyl-carrier protein] reductase I: fabI; enoyl-[acyl-carrier protein] reductase / trans-2-enoyl-CoA reductase (NAD+): FOC84_28465. Alternatively: Hexanoyl-[acp] + NADP+ <=> trans-Hex-2-enoyl-[acp] + NADPH + H+ (R04956, EC 1.3.1.10). Catalysed by enoyl-[acyl-carrier protein] reductase I: fabI.
Step 9: Hexanoyl-[acp] + Malonyl-[acyl-carrier protein] => 3-Oxooctanoyl-[acp]. Hexanoyl-[acp] + Malonyl-[acyl-carrier protein] <=> 3-Oxooctanoyl-[acp] + CO2 + Acyl-carrier protein (R04957, EC 2.3.1.179, 2.3.1.41). Catalysed by 3-oxoacyl-[acyl-carrier-protein] synthase I: FOC84_01155; 3-oxoacyl-[acyl-carrier-protein] synthase II: FOC84_01170, fabF.
Step 10: 3-Oxooctanoyl-[acp] => (3R)-3-Hydroxyoctanoyl-[acyl-carrier protein]. (3R)-3-Hydroxyoctanoyl-[acyl-carrier protein] + NADP+ <=> 3-Oxooctanoyl-[acp] + NADPH + H+ (R04536, EC 1.1.1.100). Catalysed by 3-oxoacyl-[acyl-carrier protein] reductase: fabG, FOC84_08130, FOC84_08345, FOC84_09740, FOC84_09820, FOC84_09910, FOC84_15695, FOC84_16425, FOC84_18485, FOC84_19440, FOC84_21590, FOC84_22000, FOC84_24975, FOC84_26565, FOC84_28270, FOC84_30710, FOC84_32730, FOC84_33280.
Step 11: (3R)-3-Hydroxyoctanoyl-[acyl-carrier protein] => trans-Oct-2-enoyl-[acp]. (3R)-3-Hydroxyoctanoyl-[acyl-carrier protein] <=> trans-Oct-2-enoyl-[acp] + H2O (R04537, EC 4.2.1.59). Catalysed by 3-hydroxyacyl-[acyl-carrier-protein] dehydratase: fabZ.
Step 12: trans-Oct-2-enoyl-[acp] => Octanoyl-[acp]. Octanoyl-[acp] + NAD+ <=> trans-Oct-2-enoyl-[acp] + NADH + H+ (R04958, EC 1.3.1.9). Catalysed by enoyl-[acyl-carrier protein] reductase I: fabI; enoyl-[acyl-carrier protein] reductase / trans-2-enoyl-CoA reductase (NAD+): FOC84_28465. Alternatively: Octanoyl-[acp] + NADP+ <=> trans-Oct-2-enoyl-[acp] + NADPH + H+ (R04959, EC 1.3.1.10). Catalysed by enoyl-[acyl-carrier protein] reductase I: fabI.
Step 13: Octanoyl-[acp] + Malonyl-[acyl-carrier protein] => 3-Oxodecanoyl-[acp]. Octanoyl-[acp] + Malonyl-[acyl-carrier protein] <=> 3-Oxodecanoyl-[acp] + CO2 + Acyl-carrier protein (R04960, EC 2.3.1.179, 2.3.1.41). Catalysed by 3-oxoacyl-[acyl-carrier-protein] synthase I: FOC84_01155; 3-oxoacyl-[acyl-carrier-protein] synthase II: FOC84_01170, fabF.
Step 14: 3-Oxodecanoyl-[acp] => (3R)-3-Hydroxydecanoyl-[acyl-carrier protein]. (3R)-3-Hydroxydecanoyl-[acyl-carrier protein] + NADP+ <=> 3-Oxodecanoyl-[acp] + NADPH (R04534, EC 1.1.1.100). Catalysed by 3-oxoacyl-[acyl-carrier protein] reductase: fabG, FOC84_08130, FOC84_08345, FOC84_09740, FOC84_09820, FOC84_09910, FOC84_15695, FOC84_16425, FOC84_18485, FOC84_19440, FOC84_21590, FOC84_22000, FOC84_24975, FOC84_26565, FOC84_28270, FOC84_30710, FOC84_32730, FOC84_33280.
Step 15: (3R)-3-Hydroxydecanoyl-[acyl-carrier protein] => trans-Dec-2-enoyl-[acp]. (3R)-3-Hydroxydecanoyl-[acyl-carrier protein] <=> trans-Dec-2-enoyl-[acp] + H2O (R04535, EC 4.2.1.59). Catalysed by 3-hydroxyacyl-[acyl-carrier-protein] dehydratase: fabZ.
Step 16: trans-Dec-2-enoyl-[acp] => Decanoyl-[acp]. Decanoyl-[acp] + NAD+ <=> trans-Dec-2-enoyl-[acp] + NADH + H+ (R04961, EC 1.3.1.9). Catalysed by enoyl-[acyl-carrier protein] reductase I: fabI; enoyl-[acyl-carrier protein] reductase / trans-2-enoyl-CoA reductase (NAD+): FOC84_28465. Alternatively: Decanoyl-[acp] + NADP+ <=> trans-Dec-2-enoyl-[acp] + NADPH + H+ (R04962, EC 1.3.1.10). Catalysed by enoyl-[acyl-carrier protein] reductase I: fabI.
Step 17: Decanoyl-[acp] + Malonyl-[acyl-carrier protein] => 3-Oxododecanoyl-[acp]. Decanoyl-[acp] + Malonyl-[acyl-carrier protein] <=> 3-Oxododecanoyl-[acp] + CO2 + Acyl-carrier protein (R04963, EC 2.3.1.179, 2.3.1.41). Catalysed by 3-oxoacyl-[acyl-carrier-protein] synthase I: FOC84_01155; 3-oxoacyl-[acyl-carrier-protein] synthase II: FOC84_01170, fabF.
Step 18: 3-Oxododecanoyl-[acp] => (3R)-3-Hydroxydodecanoyl-[acyl-carrier protein]. (3R)-3-Hydroxydodecanoyl-[acyl-carrier protein] + NADP+ <=> 3-Oxododecanoyl-[acp] + NADPH + H+ (R04964, EC 1.1.1.100). Catalysed by 3-oxoacyl-[acyl-carrier protein] reductase: fabG, FOC84_08130, FOC84_08345, FOC84_09740, FOC84_09820, FOC84_09910, FOC84_15695, FOC84_16425, FOC84_18485, FOC84_19440, FOC84_21590, FOC84_22000, FOC84_24975, FOC84_26565, FOC84_28270, FOC84_30710, FOC84_32730, FOC84_33280.
Step 19: (3R)-3-Hydroxydodecanoyl-[acyl-carrier protein] => trans-Dodec-2-enoyl-[acp]. (3R)-3-Hydroxydodecanoyl-[acyl-carrier protein] <=> trans-Dodec-2-enoyl-[acp] + H2O (R04965, EC 4.2.1.59). Catalysed by 3-hydroxyacyl-[acyl-carrier-protein] dehydratase: fabZ.
Step 20: trans-Dodec-2-enoyl-[acp] => Dodecanoyl-[acyl-carrier protein]. Dodecanoyl-[acyl-carrier protein] + NAD+ <=> trans-Dodec-2-enoyl-[acp] + NADH + H+ (R04724, EC 1.3.1.9). Catalysed by enoyl-[acyl-carrier protein] reductase I: fabI; enoyl-[acyl-carrier protein] reductase / trans-2-enoyl-CoA reductase (NAD+): FOC84_28465. Alternatively: Dodecanoyl-[acyl-carrier protein] + NADP+ <=> trans-Dodec-2-enoyl-[acp] + NADPH + H+ (R04725, EC 1.3.1.10). Catalysed by enoyl-[acyl-carrier protein] reductase I: fabI.
Step 21: Dodecanoyl-[acyl-carrier protein] + Malonyl-[acyl-carrier protein] => 3-Oxotetradecanoyl-[acp]. Dodecanoyl-[acyl-carrier protein] + Malonyl-[acyl-carrier protein] <=> 3-Oxotetradecanoyl-[acp] + CO2 + Acyl-carrier protein (R04726, EC 2.3.1.179, 2.3.1.41). Catalysed by 3-oxoacyl-[acyl-carrier-protein] synthase I: FOC84_01155; 3-oxoacyl-[acyl-carrier-protein] synthase II: FOC84_01170, fabF.
Step 22: 3-Oxotetradecanoyl-[acp] => (3R)-3-Hydroxytetradecanoyl-[acyl-carrier protein]. (3R)-3-Hydroxytetradecanoyl-[acyl-carrier protein] + NADP+ <=> 3-Oxotetradecanoyl-[acp] + NADPH + H+ (R04566, EC 1.1.1.100). Catalysed by 3-oxoacyl-[acyl-carrier protein] reductase: fabG, FOC84_08130, FOC84_08345, FOC84_09740, FOC84_09820, FOC84_09910, FOC84_15695, FOC84_16425, FOC84_18485, FOC84_19440, FOC84_21590, FOC84_22000, FOC84_24975, FOC84_26565, FOC84_28270, FOC84_30710, FOC84_32730, FOC84_33280.
Step 23: (3R)-3-Hydroxytetradecanoyl-[acyl-carrier protein] => trans-Tetradec-2-enoyl-[acp]. (3R)-3-Hydroxytetradecanoyl-[acyl-carrier protein] <=> trans-Tetradec-2-enoyl-[acp] + H2O (R04568, EC 4.2.1.59). Catalysed by 3-hydroxyacyl-[acyl-carrier-protein] dehydratase: fabZ.
Step 24: trans-Tetradec-2-enoyl-[acp] => Tetradecanoyl-[acp]. Tetradecanoyl-[acp] + NAD+ <=> trans-Tetradec-2-enoyl-[acp] + NADH + H+ (R04966, EC 1.3.1.9). Catalysed by enoyl-[acyl-carrier protein] reductase I: fabI; enoyl-[acyl-carrier protein] reductase / trans-2-enoyl-CoA reductase (NAD+): FOC84_28465. Alternatively: Tetradecanoyl-[acp] + NADP+ <=> trans-Tetradec-2-enoyl-[acp] + NADPH + H+ (R04967, EC 1.3.1.10). Catalysed by enoyl-[acyl-carrier protein] reductase I: fabI.
Step 25: Tetradecanoyl-[acp] + Malonyl-[acyl-carrier protein] => 3-Oxohexadecanoyl-[acp]. Tetradecanoyl-[acp] + Malonyl-[acyl-carrier protein] <=> 3-Oxohexadecanoyl-[acp] + CO2 + Acyl-carrier protein (R04968, EC 2.3.1.179, 2.3.1.41). Catalysed by 3-oxoacyl-[acyl-carrier-protein] synthase I: FOC84_01155; 3-oxoacyl-[acyl-carrier-protein] synthase II: FOC84_01170, fabF.
Step 26: 3-Oxohexadecanoyl-[acp] => (3R)-3-Hydroxypalmitoyl-[acyl-carrier protein]. (3R)-3-Hydroxypalmitoyl-[acyl-carrier protein] + NADP+ <=> 3-Oxohexadecanoyl-[acp] + NADPH + H+ (R04543, EC 1.1.1.100). Catalysed by 3-oxoacyl-[acyl-carrier protein] reductase: fabG, FOC84_08130, FOC84_08345, FOC84_09740, FOC84_09820, FOC84_09910, FOC84_15695, FOC84_16425, FOC84_18485, FOC84_19440, FOC84_21590, FOC84_22000, FOC84_24975, FOC84_26565, FOC84_28270, FOC84_30710, FOC84_32730, FOC84_33280.
Step 27: (3R)-3-Hydroxypalmitoyl-[acyl-carrier protein] => trans-Hexadec-2-enoyl-[acp]. (3R)-3-Hydroxypalmitoyl-[acyl-carrier protein] <=> trans-Hexadec-2-enoyl-[acp] + H2O (R04544, EC 4.2.1.59). Catalysed by 3-hydroxyacyl-[acyl-carrier-protein] dehydratase: fabZ.
Step 28: trans-Hexadec-2-enoyl-[acp] => Hexadecanoyl-[acp]. Hexadecanoyl-[acp] + NAD+ <=> trans-Hexadec-2-enoyl-[acp] + NADH + H+ (R04969, EC 1.3.1.9). Catalysed by enoyl-[acyl-carrier protein] reductase I: fabI; enoyl-[acyl-carrier protein] reductase / trans-2-enoyl-CoA reductase (NAD+): FOC84_28465. Alternatively: Hexadecanoyl-[acp] + NADP+ <=> trans-Hexadec-2-enoyl-[acp] + NADPH + H+ (R04970, EC 1.3.1.10). Catalysed by enoyl-[acyl-carrier protein] reductase I: fabI.

beta-Oxidation (module M00087, complete in this genome)
Step 1: Palmitoyl-CoA => trans-Hexadec-2-enoyl-CoA. Palmitoyl-CoA + FAD <=> trans-Hexadec-2-enoyl-CoA + FADH2 (R01279, EC 1.3.8.7, 1.3.8.8, 1.3.99.-). Catalysed by acyl-CoA dehydrogenase: FOC84_16290, FOC84_16480, FOC84_16675, FOC84_19915, FOC84_21325, FOC84_22035, FOC84_28665, FOC84_31855; long-chain-acyl-CoA dehydrogenase: FOC84_21335, FOC84_22005, FOC84_26955; acyl-CoA dehydrogenase: FOC84_08005, FOC84_23380.
Step 2: trans-Hexadec-2-enoyl-CoA <=> (S)-3-Hydroxyhexadecanoyl-CoA. (S)-3-Hydroxyhexadecanoyl-CoA <=> trans-Hexadec-2-enoyl-CoA + H2O (R04738, EC 4.2.1.17). Catalysed by enoyl-CoA hydratase: FOC84_10975; 3-hydroxyacyl-CoA dehydrogenase / enoyl-CoA hydratase / 3-hydroxybutyryl-CoA epimerase: FOC84_21310, FOC84_23370.
Step 3: (S)-3-Hydroxyhexadecanoyl-CoA <=> 3-Oxopalmitoyl-CoA. (S)-3-Hydroxyhexadecanoyl-CoA + NAD+ <=> 3-Oxopalmitoyl-CoA + NADH + H+ (R04737, EC 1.1.1.35). Catalysed by 3-hydroxyacyl-CoA dehydrogenase / enoyl-CoA hydratase / 3-hydroxybutyryl-CoA epimerase: FOC84_21310, FOC84_23370; 3-hydroxyacyl-CoA dehydrogenase: FOC84_05115, FOC84_11145, FOC84_18870, FOC84_23360, FOC84_27325.
Step 4: 3-Oxopalmitoyl-CoA <=> Tetradecanoyl-CoA + Acetyl-CoA. Tetradecanoyl-CoA + Acetyl-CoA <=> CoA + 3-Oxopalmitoyl-CoA (R03991, EC 2.3.1.16). Catalysed by acetyl-CoA acyltransferase: FOC84_27320, FOC84_23355, FOC84_25865, FOC84_26985, FOC84_32835.
Step 5: Tetradecanoyl-CoA => trans-Tetradec-2-enoyl-CoA. Tetradecanoyl-CoA + FAD <=> trans-Tetradec-2-enoyl-CoA + FADH2 (R03990, EC 1.3.8.7, 1.3.8.8, 1.3.99.-). Catalysed by acyl-CoA dehydrogenase: FOC84_16290, FOC84_16480, FOC84_16675, FOC84_19915, FOC84_21325, FOC84_22035, FOC84_28665, FOC84_31855; long-chain-acyl-CoA dehydrogenase: FOC84_21335, FOC84_22005, FOC84_26955; acyl-CoA dehydrogenase: FOC84_08005, FOC84_23380.
Step 6: trans-Tetradec-2-enoyl-CoA <=> (S)-3-Hydroxytetradecanoyl-CoA. (S)-3-Hydroxytetradecanoyl-CoA <=> trans-Tetradec-2-enoyl-CoA + H2O (R04740, EC 4.2.1.17). Catalysed by enoyl-CoA hydratase: FOC84_10975; 3-hydroxyacyl-CoA dehydrogenase / enoyl-CoA hydratase / 3-hydroxybutyryl-CoA epimerase: FOC84_21310, FOC84_23370.
Step 7: (S)-3-Hydroxytetradecanoyl-CoA <=> 3-Oxotetradecanoyl-CoA. (S)-3-Hydroxytetradecanoyl-CoA + NAD+ <=> 3-Oxotetradecanoyl-CoA + NADH (R04739, EC 1.1.1.35). Catalysed by 3-hydroxyacyl-CoA dehydrogenase / enoyl-CoA hydratase / 3-hydroxybutyryl-CoA epimerase: FOC84_21310, FOC84_23370; 3-hydroxyacyl-CoA dehydrogenase: FOC84_05115, FOC84_11145, FOC84_18870, FOC84_23360, FOC84_27325.
Step 8: 3-Oxotetradecanoyl-CoA <=> Lauroyl-CoA + Acetyl-CoA. Lauroyl-CoA + Acetyl-CoA <=> CoA + 3-Oxotetradecanoyl-CoA (R03858, EC 2.3.1.16). Catalysed by acetyl-CoA acyltransferase: FOC84_27320, FOC84_23355, FOC84_25865, FOC84_26985, FOC84_32835.
Step 9: Lauroyl-CoA => 2-trans-Dodecenoyl-CoA. Lauroyl-CoA + FAD <=> 2-trans-Dodecenoyl-CoA + FADH2 (R03857, EC 1.3.8.7, 1.3.8.8, 1.3.99.-). Catalysed by acyl-CoA dehydrogenase: FOC84_16290, FOC84_16480, FOC84_16675, FOC84_19915, FOC84_21325, FOC84_22035, FOC84_28665, FOC84_31855; long-chain-acyl-CoA dehydrogenase: FOC84_21335, FOC84_22005, FOC84_26955; acyl-CoA dehydrogenase: FOC84_08005, FOC84_23380.
Step 10: 2-trans-Dodecenoyl-CoA <=> (S)-3-Hydroxydodecanoyl-CoA. (S)-3-Hydroxydodecanoyl-CoA <=> 2-trans-Dodecenoyl-CoA + H2O (R04170, EC 4.2.1.17). Catalysed by enoyl-CoA hydratase: FOC84_10975; 3-hydroxyacyl-CoA dehydrogenase / enoyl-CoA hydratase / 3-hydroxybutyryl-CoA epimerase: FOC84_21310, FOC84_23370.
Step 11: (S)-3-Hydroxydodecanoyl-CoA <=> 3-Oxododecanoyl-CoA. (S)-3-Hydroxydodecanoyl-CoA + NAD+ <=> 3-Oxododecanoyl-CoA + NADH + H+ (R04741, EC 1.1.1.35). Catalysed by 3-hydroxyacyl-CoA dehydrogenase / enoyl-CoA hydratase / 3-hydroxybutyryl-CoA epimerase: FOC84_21310, FOC84_23370; 3-hydroxyacyl-CoA dehydrogenase: FOC84_05115, FOC84_11145, FOC84_18870, FOC84_23360, FOC84_27325.
Step 12: 3-Oxododecanoyl-CoA <=> Decanoyl-CoA + Acetyl-CoA. Decanoyl-CoA + Acetyl-CoA <=> CoA + 3-Oxododecanoyl-CoA (R04742, EC 2.3.1.16). Catalysed by acetyl-CoA acyltransferase: FOC84_27320, FOC84_23355, FOC84_25865, FOC84_26985, FOC84_32835.
Step 13: Decanoyl-CoA => trans-Dec-2-enoyl-CoA. Decanoyl-CoA + FAD <=> trans-Dec-2-enoyl-CoA + FADH2 (R04754, EC 1.3.8.7, 1.3.8.8, 1.3.99.-). Catalysed by acyl-CoA dehydrogenase: FOC84_16290, FOC84_16480, FOC84_16675, FOC84_19915, FOC84_21325, FOC84_22035, FOC84_28665, FOC84_31855; long-chain-acyl-CoA dehydrogenase: FOC84_21335, FOC84_22005, FOC84_26955; acyl-CoA dehydrogenase: FOC84_08005, FOC84_23380.
Step 14: trans-Dec-2-enoyl-CoA <=> (S)-Hydroxydecanoyl-CoA. (S)-Hydroxydecanoyl-CoA <=> trans-Dec-2-enoyl-CoA + H2O (R04744, EC 4.2.1.17). Catalysed by enoyl-CoA hydratase: FOC84_10975; 3-hydroxyacyl-CoA dehydrogenase / enoyl-CoA hydratase / 3-hydroxybutyryl-CoA epimerase: FOC84_21310, FOC84_23370.
Step 15: (S)-Hydroxydecanoyl-CoA <=> 3-Oxodecanoyl-CoA. (S)-Hydroxydecanoyl-CoA + NAD+ <=> 3-Oxodecanoyl-CoA + NADH + H+ (R04743, EC 1.1.1.35). Catalysed by 3-hydroxyacyl-CoA dehydrogenase: FOC84_05115, FOC84_11145, FOC84_18870, FOC84_23360, FOC84_27325.
Step 16: 3-Oxodecanoyl-CoA <=> Octanoyl-CoA + Acetyl-CoA. Octanoyl-CoA + Acetyl-CoA <=> CoA + 3-Oxodecanoyl-CoA (R03778, EC 2.3.1.16). Catalysed by acetyl-CoA acyltransferase: FOC84_27320, FOC84_23355, FOC84_25865, FOC84_26985, FOC84_32835.
Step 17: Octanoyl-CoA => trans-Oct-2-enoyl-CoA. Octanoyl-CoA + FAD <=> trans-Oct-2-enoyl-CoA + FADH2 (R03777, EC 1.3.8.7, 1.3.8.8, 1.3.99.-). Catalysed by acyl-CoA dehydrogenase: FOC84_16290, FOC84_16480, FOC84_16675, FOC84_19915, FOC84_21325, FOC84_22035, FOC84_28665, FOC84_31855; long-chain-acyl-CoA dehydrogenase: FOC84_21335, FOC84_22005, FOC84_26955; acyl-CoA dehydrogenase: FOC84_08005, FOC84_23380.
Step 18: trans-Oct-2-enoyl-CoA <=> (S)-3-Hydroxyoctanoyl-CoA. (S)-3-Hydroxyoctanoyl-CoA <=> trans-Oct-2-enoyl-CoA + H2O (R04746, EC 4.2.1.17). Catalysed by enoyl-CoA hydratase: FOC84_10975; 3-hydroxyacyl-CoA dehydrogenase / enoyl-CoA hydratase / 3-hydroxybutyryl-CoA epimerase: FOC84_21310, FOC84_23370.
Step 19: (S)-3-Hydroxyoctanoyl-CoA <=> 3-Oxooctanoyl-CoA. (S)-3-Hydroxyoctanoyl-CoA + NAD+ <=> 3-Oxooctanoyl-CoA + NADH + H+ (R04745, EC 1.1.1.35). Catalysed by 3-hydroxyacyl-CoA dehydrogenase / enoyl-CoA hydratase / 3-hydroxybutyryl-CoA epimerase: FOC84_21310, FOC84_23370; 3-hydroxyacyl-CoA dehydrogenase: FOC84_05115, FOC84_11145, FOC84_18870, FOC84_23360, FOC84_27325.
Step 20: 3-Oxooctanoyl-CoA <=> Hexanoyl-CoA + Acetyl-CoA. Hexanoyl-CoA + Acetyl-CoA <=> CoA + 3-Oxooctanoyl-CoA (R04747, EC 2.3.1.16). Catalysed by acetyl-CoA acyltransferase: FOC84_27320, FOC84_23355, FOC84_25865, FOC84_26985, FOC84_32835.
Step 21: Hexanoyl-CoA => trans-Hex-2-enoyl-CoA. Hexanoyl-CoA + FAD <=> trans-Hex-2-enoyl-CoA + FADH2 (R04751, EC 1.3.8.1, 1.3.8.7, 1.3.8.8, 1.3.99.-). Catalysed by butyryl-CoA dehydrogenase: FOC84_28095; acyl-CoA dehydrogenase: FOC84_16290, FOC84_16480, FOC84_16675, FOC84_19915, FOC84_21325, FOC84_22035, FOC84_28665, FOC84_31855; long-chain-acyl-CoA dehydrogenase: FOC84_21335, FOC84_22005, FOC84_26955; acyl-CoA dehydrogenase: FOC84_08005, FOC84_23380.
Step 22: trans-Hex-2-enoyl-CoA <=> (S)-Hydroxyhexanoyl-CoA. (S)-Hydroxyhexanoyl-CoA <=> trans-Hex-2-enoyl-CoA + H2O (R04749, EC 4.2.1.17). Catalysed by enoyl-CoA hydratase: FOC84_10975; 3-hydroxyacyl-CoA dehydrogenase / enoyl-CoA hydratase / 3-hydroxybutyryl-CoA epimerase: FOC84_21310, FOC84_23370.
Step 23: (S)-Hydroxyhexanoyl-CoA <=> 3-Oxohexanoyl-CoA. (S)-Hydroxyhexanoyl-CoA + NAD+ <=> 3-Oxohexanoyl-CoA + NADH + H+ (R04748, EC 1.1.1.35). Catalysed by 3-hydroxyacyl-CoA dehydrogenase / enoyl-CoA hydratase / 3-hydroxybutyryl-CoA epimerase: FOC84_21310, FOC84_23370; 3-hydroxyacyl-CoA dehydrogenase: FOC84_05115, FOC84_11145, FOC84_18870, FOC84_23360, FOC84_27325.
Step 24: 3-Oxohexanoyl-CoA <=> Butanoyl-CoA + Acetyl-CoA. Acetyl-CoA + Butanoyl-CoA <=> CoA + 3-Oxohexanoyl-CoA (R01177, EC 2.3.1.16, 2.3.1.9). Catalysed by acetyl-CoA C-acetyltransferase: FOC84_12240, FOC84_21315, FOC84_22040, FOC84_22105, FOC84_22145, FOC84_23375, FOC84_23790, FOC84_27320; acetyl-CoA acyltransferase: FOC84_27320, FOC84_23355, FOC84_25865, FOC84_26985, FOC84_32835.
Step 25: Butanoyl-CoA <=> Crotonoyl-CoA. Butanoyl-CoA + FAD <=> FADH2 + Crotonoyl-CoA (R01175, EC 1.3.8.1, 1.3.8.7, 1.3.99.-). Catalysed by butyryl-CoA dehydrogenase: FOC84_28095; acyl-CoA dehydrogenase: FOC84_16290, FOC84_16480, FOC84_16675, FOC84_19915, FOC84_21325, FOC84_22035, FOC84_28665, FOC84_31855; acyl-CoA dehydrogenase: FOC84_08005, FOC84_23380.
Step 26: Crotonoyl-CoA <=> (S)-3-Hydroxybutanoyl-CoA. (S)-3-Hydroxybutanoyl-CoA <=> Crotonoyl-CoA + H2O (R03026, EC 4.2.1.17). Catalysed by enoyl-CoA hydratase: FOC84_10975; 3-hydroxyacyl-CoA dehydrogenase / enoyl-CoA hydratase / 3-hydroxybutyryl-CoA epimerase: FOC84_21310, FOC84_23370.
Step 27: (S)-3-Hydroxybutanoyl-CoA <=> Acetoacetyl-CoA. (S)-3-Hydroxybutanoyl-CoA + NAD+ <=> Acetoacetyl-CoA + NADH + H+ (R01975, EC 1.1.1.35). Catalysed by 3-hydroxyacyl-CoA dehydrogenase / enoyl-CoA hydratase / 3-hydroxybutyryl-CoA epimerase: FOC84_21310, FOC84_23370; 3-hydroxyacyl-CoA dehydrogenase: FOC84_05115, FOC84_11145, FOC84_18870, FOC84_23360, FOC84_27325.
Step 28: Acetoacetyl-CoA <=> Acetyl-CoA. 2 Acetyl-CoA <=> CoA + Acetoacetyl-CoA (R00238, EC 2.3.1.16, 2.3.1.9). Catalysed by acetyl-CoA C-acetyltransferase: FOC84_12240, FOC84_21315, FOC84_22040, FOC84_22105, FOC84_22145, FOC84_23375, FOC84_23790, FOC84_27320; acetyl-CoA acyltransferase: FOC84_27320, FOC84_23355, FOC84_25865, FOC84_26985, FOC84_32835.

Fatty acid biosynthesis, initiation (module M00082, complete in this genome)
Step 1: Acetyl-CoA => Malonyl-CoA. ATP + Acetyl-CoA + HCO3- <=> ADP + Orthophosphate + Malonyl-CoA (R00742, EC 6.4.1.2). Catalysed by acetyl-CoA carboxylase, biotin carboxylase subunit: FOC84_01930, FOC84_05125, accC (FOC84_09395), FOC84_21420; acetyl-CoA carboxylase carboxyl transferase subunit alpha: FOC84_23130; acetyl-CoA carboxylase carboxyl transferase subunit beta: FOC84_04945; acetyl-CoA carboxylase biotin carboxyl carrier protein: FOC84_09400, FOC84_21425.
Step 2: Malonyl-CoA => Malonyl-[acyl-carrier protein]. Malonyl-CoA + Acyl-carrier protein <=> CoA + Malonyl-[acyl-carrier protein] (R01626, EC 2.3.1.39). Catalysed by [acyl-carrier-protein] S-malonyltransferase: fabD (FOC84_04855).
Step 3: From the substrate of step 1: Acetyl-CoA => Acetyl-[acyl-carrier protein]. Reaction R01624. No gene is listed for this step.
Step 4: Acetyl-[acyl-carrier protein] + Malonyl-[acyl-carrier protein] => Acetoacetyl-[acp]. Reaction R04355 (FOC84_01155, FOC84_01170, fabF), as in step 1 of module M00083.
  Alternative to steps 3-4: Acetyl-CoA + Malonyl-[acyl-carrier protein] => Acetoacetyl-[acp]. Acetyl-CoA + Malonyl-[acyl-carrier protein] <=> Acetoacetyl-[acp] + CoA + CO2 (R10707, EC 2.3.1.180). Catalysed by 3-oxoacyl-[acyl-carrier-protein] synthase III: FOC84_04860, FOC84_13625.

Further reactions
  Hexadecanoic acid => Palmitoyl-CoA. ATP + Hexadecanoic acid + CoA <=> AMP + Palmitoyl-CoA + Diphosphate (R01280, EC 6.2.1.3). Catalysed by long-chain-fatty-acid---CoA ligase: FOC84_04075, FOC84_05835, FOC84_07915, FOC84_08300, FOC84_14265, FOC84_21330, FOC84_23340, FOC84_23700, FOC84_25860, FOC84_26070, FOC84_26970, FOC84_32840, FOC84_32945.
  Hexadecanoyl-[acp] => 3-Oxostearoyl-[acp]. Hexadecanoyl-[acp] + Malonyl-[acyl-carrier protein] <=> 3-Oxostearoyl-[acp] + Acyl-carrier protein + CO2 (R07762, EC 2.3.1.179, 2.3.1.41). Catalysed by 3-oxoacyl-[acyl-carrier-protein] synthase I: FOC84_01155; 3-oxoacyl-[acyl-carrier-protein] synthase II: FOC84_01170, fabF.
  3-Oxostearoyl-[acp] => (3R)-3-Hydroxyoctadecanoyl-[acyl-carrier protein]. 3-Oxostearoyl-[acp] + NADPH + H+ <=> (3R)-3-Hydroxyoctadecanoyl-[acyl-carrier protein] + NADP+ (R07763, EC 1.1.1.100). Catalysed by 3-oxoacyl-[acyl-carrier protein] reductase: fabG, FOC84_08130, FOC84_08345, FOC84_09740, FOC84_09820, FOC84_09910, FOC84_15695, FOC84_16425, FOC84_18485, FOC84_19440, FOC84_21590, FOC84_22000, FOC84_24975, FOC84_26565, FOC84_28270, FOC84_30710, FOC84_32730, FOC84_33280.
  (3R)-3-Hydroxyoctadecanoyl-[acyl-carrier protein] => (2E)-Octadecenoyl-[acp]. (3R)-3-Hydroxyoctadecanoyl-[acyl-carrier protein] <=> (2E)-Octadecenoyl-[acp] + H2O (R07764, EC 2.3.1.-, 4.2.1.-). Catalysed by 3-hydroxyacyl-[acyl-carrier-protein] dehydratase: fabZ.
  (2E)-Octadecenoyl-[acp] => Octadecanoyl-[acyl-carrier protein]. (2E)-Octadecenoyl-[acp] + NADH + H+ <=> Octadecanoyl-[acyl-carrier protein] + NAD+ (R07765, EC 1.3.1.9). Catalysed by enoyl-[acyl-carrier protein] reductase I: fabI.
  Links Stearoyl-CoA and Oleoyl-CoA. Stearoyl-CoA + 2 Ferrocytochrome b5 + Oxygen + 2 H+ <=> Oleoyl-CoA + 2 Ferricytochrome b5 + 2 H2O (R02222, EC 1.14.19.1). Catalysed by stearoyl-CoA desaturase (Delta-9 desaturase): FOC84_25500.

Modules complete in this genome
  beta-Oxidation, acyl-CoA synthesis (M00086)
  Fatty acid biosynthesis, initiation (M00082)
  Fatty acid biosynthesis, elongation (M00083)
  beta-Oxidation (M00087)

Related pathways
  Citrate cycle (TCA cycle)
